modelSCE_PH20 (edkerk/pcSecYeastSpecies): Transport (part 37 of 40)
Organism: Saccharomyces cerevisiae S288C
9745 reactions and 290 genes.
The model file names no subsystems; reactions are grouped by the subsystem or pathway that their identifiers have in BiGG, VMH, KEGG or MetaCyc, so a group may be only a fragment of its pathway.

8663. YOR069W mature transportFromGolgiToOthercompartment
   YOR069W_mature [Golgi] => YOR069W_folding [Golgi membrane]

8664. YOR085W Signal peptidase
   H2O [cytoplasm] + YOR085W_translocate_3 [cytoplasm] => YOR085W [endoplasmic reticulum] + YOR085W_sp [endoplasmic reticulum]

8665. YOR085W_export sp to cytosol
   YOR085W_sp [endoplasmic reticulum] => YOR085W_sp [cytoplasm]

8666. YOR085W_ERADM_sec_Sbh1p_Sss1p_Ssh1p_Cdc48p_Ubx2p_Ufd1p_Npl4p_complex
   8 Ubiquitin_for_Transfer [cytoplasm] + YOR085W_misf_G5 [endoplasmic reticulum] => 8 Ubiquitin [cytoplasm] + YOR085W_misf_G6 [cytoplasm]

8667. YOR085W_COPII_common_ERGLA_Sec12p_Sar1p_Sec23p_Sec24p_Erv29p COPII formation
   YOR085W_COP_coated [endoplasmic reticulum] => YOR085W_COP_coated [cytoplasm]

8668. YOR085W_COPII_common_ERGLA_Ypt1p_Uso1p_bug1p_Bet3p_Bet5p_Trs20p_Trs23p_Trs31p_Trs33p COPII fusion
   H2O [cytoplasm] + GTP [cytoplasm] + YOR085W_COP_coated [cytoplasm] => H+ [cytoplasm] + phosphate [cytoplasm] + GDP [cytoplasm] + YOR085W [Golgi]

8669. YOR085W mature GLER COPI formation Arf1p Gea1p Gea2p Rer1p Erd2p Cop1p Sec26p Sec27p Sec21p Ret2p Sec28p Ret3p
   2 H2O [cytoplasm] + 2 GTP [cytoplasm] + YOR085W_mature [Golgi] => 2 H+ [cytoplasm] + 2 phosphate [cytoplasm] + 2 GDP [cytoplasm] + YOR085W_mature_COPI_G1 [cytoplasm]

8670. YOR085W mature GLER COPI uncoating and fission Rer1p Ret2p Cop1p Sec27p Sec21p Bet1p
   YOR085W_mature_COPI_G1 [cytoplasm] => YOR085W_mature [endoplasmic reticulum]

8671. YOR085W_mature_GLER3_final demand
   YOR085W_mature [endoplasmic reticulum] => YOR085W_folding [endoplasmic reticulum membrane]

8672. YOR103C_Post_translation_PSTA_sec_BIP_NEFS_complex
   3 H2O [cytoplasm] + 3 ATP [cytoplasm] + YOR103C_translocate_3 [cytoplasm] => 3 H+ [cytoplasm] + 3 phosphate [cytoplasm] + 3 ADP [cytoplasm] + YOR103C [endoplasmic reticulum]

8673. YOR103C_ERADM_sec_Sbh1p_Sss1p_Ssh1p_Cdc48p_Ubx2p_Ufd1p_Npl4p_complex
   8 Ubiquitin_for_Transfer [cytoplasm] + YOR103C_misf_G5 [endoplasmic reticulum] => 8 Ubiquitin [cytoplasm] + YOR103C_misf_G6 [cytoplasm]

8674. YOR103C_COPII_common_ERGLA_Sec12p_Sar1p_Sec23p_Sec24p_Erv29p COPII formation
   YOR103C_COP_coated [endoplasmic reticulum] => YOR103C_COP_coated [cytoplasm]

8675. YOR103C_COPII_common_ERGLA_Ypt1p_Uso1p_bug1p_Bet3p_Bet5p_Trs20p_Trs23p_Trs31p_Trs33p COPII fusion
   H2O [cytoplasm] + GTP [cytoplasm] + YOR103C_COP_coated [cytoplasm] => H+ [cytoplasm] + phosphate [cytoplasm] + GDP [cytoplasm] + YOR103C [Golgi]

8676. YOR103C mature GLER COPI formation Arf1p Gea1p Gea2p Rer1p Erd2p Cop1p Sec26p Sec27p Sec21p Ret2p Sec28p Ret3p
   2 H2O [cytoplasm] + 2 GTP [cytoplasm] + YOR103C_mature [Golgi] => 2 H+ [cytoplasm] + 2 phosphate [cytoplasm] + 2 GDP [cytoplasm] + YOR103C_mature_COPI_G1 [cytoplasm]

8677. YOR103C mature GLER COPI uncoating and fission Rer1p Ret2p Cop1p Sec27p Sec21p Bet1p
   YOR103C_mature_COPI_G1 [cytoplasm] => YOR103C_mature [endoplasmic reticulum]

8678. YOR106W_Post_translation_PSTA_sec_BIP_NEFS_complex
   7 H2O [cytoplasm] + 7 ATP [cytoplasm] + YOR106W_translocate_3 [cytoplasm] => 7 H+ [cytoplasm] + 7 phosphate [cytoplasm] + 7 ADP [cytoplasm] + YOR106W [endoplasmic reticulum]

8679. YOR106W_Survaliancecplx formation of misfoled protein_Yos9p_Hrd1p_Hrd3p
   8 Ubiquitin_for_Transfer [cytoplasm] + YOR106W_misf_G5 [endoplasmic reticulum] => 8 Ubiquitin [cytoplasm] + YOR106W_misf_G6 [cytoplasm]

8680. YOR106W_COPII_common_ERGLA_Sec12p_Sar1p_Sec23p_Sec24p_Erv29p COPII formation
   YOR106W_COP_coated [endoplasmic reticulum] => YOR106W_COP_coated [cytoplasm]

8681. YOR106W_COPII_common_ERGLA_Ypt1p_Uso1p_bug1p_Bet3p_Bet5p_Trs20p_Trs23p_Trs31p_Trs33p COPII fusion
   H2O [cytoplasm] + GTP [cytoplasm] + YOR106W_COP_coated [cytoplasm] => H+ [cytoplasm] + phosphate [cytoplasm] + GDP [cytoplasm] + YOR106W [Golgi]

8682. YOR106W_mature_Direct vacuol transit pathway_Apl6p_Aps3p_Apm3p_Apl5p_Vam3p_Clc1p_Chc1p_Arf1p_Swa2p_Vps1p
   4 H2O [cytoplasm] + 4 GTP [cytoplasm] + YOR106W_mature [Golgi] => 4 H+ [cytoplasm] + 4 phosphate [cytoplasm] + 4 GDP [cytoplasm] + YOR106W_folding [vacuolar membrane]

8683. YOR115C_Post_translation_PSTA_sec_BIP_NEFS_complex
   7 H2O [cytoplasm] + 7 ATP [cytoplasm] + YOR115C_translocate_3 [cytoplasm] => 7 H+ [cytoplasm] + 7 phosphate [cytoplasm] + 7 ADP [cytoplasm] + YOR115C [endoplasmic reticulum]

8684. YOR115C_Survaliancecplx formation of misfoled protein_Yos9p_Hrd1p_Hrd3p
   8 Ubiquitin_for_Transfer [cytoplasm] + YOR115C_misf_G5 [endoplasmic reticulum] => 8 Ubiquitin [cytoplasm] + YOR115C_misf_G6 [cytoplasm]

8685. YOR115C_COPII_common_ERGLA_Sec12p_Sar1p_Sec23p_Sec24p_Erv29p COPII formation
   YOR115C_COP_coated [endoplasmic reticulum] => YOR115C_COP_coated [cytoplasm]

8686. YOR115C_COPII_common_ERGLA_Ypt1p_Uso1p_bug1p_Bet3p_Bet5p_Trs20p_Trs23p_Trs31p_Trs33p COPII fusion
   H2O [cytoplasm] + GTP [cytoplasm] + YOR115C_COP_coated [cytoplasm] => H+ [cytoplasm] + phosphate [cytoplasm] + GDP [cytoplasm] + YOR115C [Golgi]

8687. YOR254C Signal peptidase
   H2O [cytoplasm] + YOR254C_translocate_3 [cytoplasm] => YOR254C [endoplasmic reticulum] + YOR254C_sp [endoplasmic reticulum]

8688. YOR254C_export sp to cytosol
   YOR254C_sp [endoplasmic reticulum] => YOR254C_sp [cytoplasm]

8689. YOR254C_ERADM_sec_Sbh1p_Sss1p_Ssh1p_Cdc48p_Ubx2p_Ufd1p_Npl4p_complex
   8 Ubiquitin_for_Transfer [cytoplasm] + YOR254C_misf_G5 [endoplasmic reticulum] => 8 Ubiquitin [cytoplasm] + YOR254C_misf_G6 [cytoplasm]

8690. YOR254C_COPII_common_ERGLA_Sec12p_Sar1p_Sec23p_Sec24p_Erv29p COPII formation
   YOR254C_COP_coated [endoplasmic reticulum] => YOR254C_COP_coated [cytoplasm]

8691. YOR254C_COPII_common_ERGLA_Ypt1p_Uso1p_bug1p_Bet3p_Bet5p_Trs20p_Trs23p_Trs31p_Trs33p COPII fusion
   H2O [cytoplasm] + GTP [cytoplasm] + YOR254C_COP_coated [cytoplasm] => H+ [cytoplasm] + phosphate [cytoplasm] + GDP [cytoplasm] + YOR254C [Golgi]

8692. YOR254C mature GLER COPI formation Arf1p Gea1p Gea2p Rer1p Erd2p Cop1p Sec26p Sec27p Sec21p Ret2p Sec28p Ret3p
   2 H2O [cytoplasm] + 2 GTP [cytoplasm] + YOR254C_mature [Golgi] => 2 H+ [cytoplasm] + 2 phosphate [cytoplasm] + 2 GDP [cytoplasm] + YOR254C_mature_COPI_G1 [cytoplasm]

8693. YOR254C mature GLER COPI uncoating and fission Rer1p Ret2p Cop1p Sec27p Sec21p Bet1p
   YOR254C_mature_COPI_G1 [cytoplasm] => YOR254C_mature [endoplasmic reticulum]

8694. YOR254C_mature_GLER3_final demand
   YOR254C_mature [endoplasmic reticulum] => YOR254C_folding [endoplasmic reticulum membrane]

8695. YPL010W_Post_translation_PSTA_sec_BIP_NEFS_complex
   5 H2O [cytoplasm] + 5 ATP [cytoplasm] + YPL010W_translocate_3 [cytoplasm] => 5 H+ [cytoplasm] + 5 phosphate [cytoplasm] + 5 ADP [cytoplasm] + YPL010W [endoplasmic reticulum]

8696. YPL010W_Survaliancecplx formation of misfoled protein_Yos9p_Hrd1p_Hrd3p
   8 Ubiquitin_for_Transfer [cytoplasm] + YPL010W_misf_G5 [endoplasmic reticulum] => 8 Ubiquitin [cytoplasm] + YPL010W_misf_G6 [cytoplasm]

8697. YPL010W_COPII_common_ERGLA_Sec12p_Sar1p_Sec23p_Sec24p_Erv29p COPII formation
   YPL010W_COP_coated [endoplasmic reticulum] => YPL010W_COP_coated [cytoplasm]

8698. YPL010W_COPII_common_ERGLA_Ypt1p_Uso1p_bug1p_Bet3p_Bet5p_Trs20p_Trs23p_Trs31p_Trs33p COPII fusion
   H2O [cytoplasm] + GTP [cytoplasm] + YPL010W_COP_coated [cytoplasm] => H+ [cytoplasm] + phosphate [cytoplasm] + GDP [cytoplasm] + YPL010W [Golgi]

8699. YPL050C Signal peptidase
   H2O [cytoplasm] + YPL050C_translocate_3 [cytoplasm] => YPL050C [endoplasmic reticulum] + YPL050C_sp [endoplasmic reticulum]

8700. YPL050C_export sp to cytosol
   YPL050C_sp [endoplasmic reticulum] => YPL050C_sp [cytoplasm]

8701. YPL050C_ERADM_sec_Sbh1p_Sss1p_Ssh1p_Cdc48p_Ubx2p_Ufd1p_Npl4p_complex
   8 Ubiquitin_for_Transfer [cytoplasm] + YPL050C_misf_G5 [endoplasmic reticulum] => 8 Ubiquitin [cytoplasm] + YPL050C_misf_G6 [cytoplasm]

8702. YPL050C_COPII_common_ERGLA_Sec12p_Sar1p_Sec23p_Sec24p_Erv29p COPII formation
   YPL050C_COP_coated [endoplasmic reticulum] => YPL050C_COP_coated [cytoplasm]

8703. YPL050C_COPII_common_ERGLA_Ypt1p_Uso1p_bug1p_Bet3p_Bet5p_Trs20p_Trs23p_Trs31p_Trs33p COPII fusion
   H2O [cytoplasm] + GTP [cytoplasm] + YPL050C_COP_coated [cytoplasm] => H+ [cytoplasm] + phosphate [cytoplasm] + GDP [cytoplasm] + YPL050C [Golgi]

8704. YPL050C mature GLER COPI formation Arf1p Gea1p Gea2p Rer1p Erd2p Cop1p Sec26p Sec27p Sec21p Ret2p Sec28p Ret3p
   2 H2O [cytoplasm] + 2 GTP [cytoplasm] + YPL050C_mature [Golgi] => 2 H+ [cytoplasm] + 2 phosphate [cytoplasm] + 2 GDP [cytoplasm] + YPL050C_mature_COPI_G1 [cytoplasm]

8705. YPL050C mature GLER COPI uncoating and fission Rer1p Ret2p Cop1p Sec27p Sec21p Bet1p
   YPL050C_mature_COPI_G1 [cytoplasm] => YPL050C_mature [endoplasmic reticulum]

8706. YPL050C_mature_GLER3_final demand
   YPL050C_mature [endoplasmic reticulum] => YPL050C_folding [endoplasmic reticulum membrane]

8707. YPL085W_Post_translation_PSTA_sec_BIP_NEFS_complex
   55 H2O [cytoplasm] + 55 ATP [cytoplasm] + YPL085W_translocate_3 [cytoplasm] => 55 H+ [cytoplasm] + 55 phosphate [cytoplasm] + 55 ADP [cytoplasm] + YPL085W [endoplasmic reticulum]

8708. YPL085W_Survaliancecplx formation of misfoled protein_Yos9p_Hrd1p_Hrd3p
   8 Ubiquitin_for_Transfer [cytoplasm] + YPL085W_misf_G5 [endoplasmic reticulum] => 8 Ubiquitin [cytoplasm] + YPL085W_misf_G6 [cytoplasm]

8709. YPL085W_COPII_common_ERGLA_Sec12p_Sar1p_Sec23p_Sec24p_Erv29p COPII formation
   YPL085W_COP_coated [endoplasmic reticulum] => YPL085W_COP_coated [cytoplasm]

8710. YPL085W_COPII_common_ERGLA_Ypt1p_Uso1p_bug1p_Bet3p_Bet5p_Trs20p_Trs23p_Trs31p_Trs33p COPII fusion
   H2O [cytoplasm] + GTP [cytoplasm] + YPL085W_COP_coated [cytoplasm] => H+ [cytoplasm] + phosphate [cytoplasm] + GDP [cytoplasm] + YPL085W [Golgi]

8711. YPL085W mature GLER COPI formation Arf1p Gea1p Gea2p Rer1p Erd2p Cop1p Sec26p Sec27p Sec21p Ret2p Sec28p Ret3p
   2 H2O [cytoplasm] + 2 GTP [cytoplasm] + YPL085W_mature [Golgi] => 2 H+ [cytoplasm] + 2 phosphate [cytoplasm] + 2 GDP [cytoplasm] + YPL085W_mature_COPI_G1 [cytoplasm]

8712. YPL085W mature GLER COPI uncoating and fission Rer1p Ret2p Cop1p Sec27p Sec21p Bet1p
   YPL085W_mature_COPI_G1 [cytoplasm] => YPL085W_mature [endoplasmic reticulum]

8713. YPL085W_mature_GLER3_final demand
   YPL085W_mature [endoplasmic reticulum] => YPL085W_folding [endoplasmic reticulum membrane]

8714. YPL094C_Post_translation_PSTA_sec_BIP_NEFS_complex
   7 H2O [cytoplasm] + 7 ATP [cytoplasm] + YPL094C_translocate_3 [cytoplasm] => 7 H+ [cytoplasm] + 7 phosphate [cytoplasm] + 7 ADP [cytoplasm] + YPL094C [endoplasmic reticulum]

8715. YPL094C_ERADM_sec_Sbh1p_Sss1p_Ssh1p_Cdc48p_Ubx2p_Ufd1p_Npl4p_complex
   8 Ubiquitin_for_Transfer [cytoplasm] + YPL094C_misf_G5 [endoplasmic reticulum] => 8 Ubiquitin [cytoplasm] + YPL094C_misf_G6 [cytoplasm]

8716. YPL094C_COPII_common_ERGLA_Sec12p_Sar1p_Sec23p_Sec24p_Erv29p COPII formation
   YPL094C_COP_coated [endoplasmic reticulum] => YPL094C_COP_coated [cytoplasm]

8717. YPL094C_COPII_common_ERGLA_Ypt1p_Uso1p_bug1p_Bet3p_Bet5p_Trs20p_Trs23p_Trs31p_Trs33p COPII fusion
   H2O [cytoplasm] + GTP [cytoplasm] + YPL094C_COP_coated [cytoplasm] => H+ [cytoplasm] + phosphate [cytoplasm] + GDP [cytoplasm] + YPL094C [Golgi]

8718. YPL094C mature GLER COPI formation Arf1p Gea1p Gea2p Rer1p Erd2p Cop1p Sec26p Sec27p Sec21p Ret2p Sec28p Ret3p
   2 H2O [cytoplasm] + 2 GTP [cytoplasm] + YPL094C_mature [Golgi] => 2 H+ [cytoplasm] + 2 phosphate [cytoplasm] + 2 GDP [cytoplasm] + YPL094C_mature_COPI_G1 [cytoplasm]

8719. YPL094C mature GLER COPI uncoating and fission Rer1p Ret2p Cop1p Sec27p Sec21p Bet1p
   YPL094C_mature_COPI_G1 [cytoplasm] => YPL094C_mature [endoplasmic reticulum]

8720. YPL094C_mature_GLER3_final demand
   YPL094C_mature [endoplasmic reticulum] => YPL094C_folding [endoplasmic reticulum membrane]

8721. YPL210C Signal peptidase
   H2O [cytoplasm] + YPL210C_translocate_3 [cytoplasm] => YPL210C [endoplasmic reticulum] + YPL210C_sp [endoplasmic reticulum]

8722. YPL210C_export sp to cytosol
   YPL210C_sp [endoplasmic reticulum] => YPL210C_sp [cytoplasm]

8723. YPL210C_Survaliancecplx formation of misfoled protein_Yos9p_Hrd1p_Hrd3p
   8 Ubiquitin_for_Transfer [cytoplasm] + YPL210C_misf_G5 [endoplasmic reticulum] => 8 Ubiquitin [cytoplasm] + YPL210C_misf_G6 [cytoplasm]

8724. YPL210C_COPII_common_ERGLA_Sec12p_Sar1p_Sec23p_Sec24p_Erv29p COPII formation
   YPL210C_COP_coated [endoplasmic reticulum] => YPL210C_COP_coated [cytoplasm]

8725. YPL210C_COPII_common_ERGLA_Ypt1p_Uso1p_bug1p_Bet3p_Bet5p_Trs20p_Trs23p_Trs31p_Trs33p COPII fusion
   H2O [cytoplasm] + GTP [cytoplasm] + YPL210C_COP_coated [cytoplasm] => H+ [cytoplasm] + phosphate [cytoplasm] + GDP [cytoplasm] + YPL210C [Golgi]

8726. YPL210C mature GLER COPI formation Arf1p Gea1p Gea2p Rer1p Erd2p Cop1p Sec26p Sec27p Sec21p Ret2p Sec28p Ret3p
   2 H2O [cytoplasm] + 2 GTP [cytoplasm] + YPL210C_mature [Golgi] => 2 H+ [cytoplasm] + 2 phosphate [cytoplasm] + 2 GDP [cytoplasm] + YPL210C_mature_COPI_G1 [cytoplasm]

8727. YPL210C mature GLER COPI uncoating and fission Rer1p Ret2p Cop1p Sec27p Sec21p Bet1p
   YPL210C_mature_COPI_G1 [cytoplasm] => YPL210C_mature [endoplasmic reticulum]

8728. YPL218W Signal peptidase
   H2O [cytoplasm] + YPL218W_translocate_3 [cytoplasm] => YPL218W [endoplasmic reticulum] + YPL218W_sp [endoplasmic reticulum]

8729. YPL218W_export sp to cytosol
   YPL218W_sp [endoplasmic reticulum] => YPL218W_sp [cytoplasm]

8730. YPL218W_Survaliancecplx formation of misfoled protein_Yos9p_Hrd1p_Hrd3p
   8 Ubiquitin_for_Transfer [cytoplasm] + YPL218W_misf_G5 [endoplasmic reticulum] => 8 Ubiquitin [cytoplasm] + YPL218W_misf_G6 [cytoplasm]

8731. YPL218W_COPII_common_ERGLA_Sec12p_Sar1p_Sec23p_Sec24p_Erv29p COPII formation
   YPL218W_COP_coated [endoplasmic reticulum] => YPL218W_COP_coated [cytoplasm]

8732. YPL218W_COPII_common_ERGLA_Ypt1p_Uso1p_bug1p_Bet3p_Bet5p_Trs20p_Trs23p_Trs31p_Trs33p COPII fusion
   H2O [cytoplasm] + GTP [cytoplasm] + YPL218W_COP_coated [cytoplasm] => H+ [cytoplasm] + phosphate [cytoplasm] + GDP [cytoplasm] + YPL218W [Golgi]

8733. YPL218W mature GLER COPI formation Arf1p Gea1p Gea2p Rer1p Erd2p Cop1p Sec26p Sec27p Sec21p Ret2p Sec28p Ret3p
   2 H2O [cytoplasm] + 2 GTP [cytoplasm] + YPL218W_mature [Golgi] => 2 H+ [cytoplasm] + 2 phosphate [cytoplasm] + 2 GDP [cytoplasm] + YPL218W_mature_COPI_G1 [cytoplasm]

8734. YPL218W mature GLER COPI uncoating and fission Rer1p Ret2p Cop1p Sec27p Sec21p Bet1p
   YPL218W_mature_COPI_G1 [cytoplasm] => YPL218W_mature [endoplasmic reticulum]

8735. YPL218W_mature_GLER3_final demand
   YPL218W_mature [endoplasmic reticulum] => YPL218W_folding [endoplasmic reticulum membrane]

8736. Importing YPL243W into n
   YPL243W_peptide [cytoplasm] => YPL243W_peptide [nucleus]

8737. export YPL243W subunit from n
   YPL243W_subunit [nucleus] => YPL243W_subunit [cytoplasm]

8738. YPR029C_Post_translation_PSTA_sec_BIP_NEFS_complex
   21 H2O [cytoplasm] + 21 ATP [cytoplasm] + YPR029C_translocate_3 [cytoplasm] => 21 H+ [cytoplasm] + 21 phosphate [cytoplasm] + 21 ADP [cytoplasm] + YPR029C [endoplasmic reticulum]

8739. YPR029C_Survaliancecplx formation of misfoled protein_Yos9p_Hrd1p_Hrd3p
   8 Ubiquitin_for_Transfer [cytoplasm] + YPR029C_misf_G5 [endoplasmic reticulum] => 8 Ubiquitin [cytoplasm] + YPR029C_misf_G6 [cytoplasm]

8740. YPR029C_COPII_common_ERGLA_Sec12p_Sar1p_Sec23p_Sec24p_Erv29p COPII formation
   YPR029C_COP_coated [endoplasmic reticulum] => YPR029C_COP_coated [cytoplasm]

8741. YPR029C_COPII_common_ERGLA_Ypt1p_Uso1p_bug1p_Bet3p_Bet5p_Trs20p_Trs23p_Trs31p_Trs33p COPII fusion
   H2O [cytoplasm] + GTP [cytoplasm] + YPR029C_COP_coated [cytoplasm] => H+ [cytoplasm] + phosphate [cytoplasm] + GDP [cytoplasm] + YPR029C [Golgi]

8742. YPR037C Signal peptidase
   H2O [cytoplasm] + YPR037C_translocate_3 [cytoplasm] => YPR037C [endoplasmic reticulum] + YPR037C_sp [endoplasmic reticulum]

8743. YPR037C_export sp to cytosol
   YPR037C_sp [endoplasmic reticulum] => YPR037C_sp [cytoplasm]

8744. YPR037C DSB ERADM sec Sbh1p Sss1p Ssh1p Cdc48p Ubx2p Ufd1p Npl4p complex
   8 Ubiquitin_for_Transfer [cytoplasm] + YPR037C_DSB_misf_G5 [endoplasmic reticulum] => 8 Ubiquitin [cytoplasm] + YPR037C_DSB_misf_G6 [cytoplasm]

8745. YPR037C_DSB_COPII_common_ERGLA_Sec12p_Sar1p_Sec23p_Sec24p_Erv29p COPII formation
   YPR037C_DSB_COP_coated [endoplasmic reticulum] => YPR037C_DSB_COP_coated [cytoplasm]

8746. YPR037C_DSB_COPII_common_ERGLA_Ypt1p_Uso1p_bug1p_Bet3p_Bet5p_Trs20p_Trs23p_Trs31p_Trs33p COPII fusion
   H2O [cytoplasm] + GTP [cytoplasm] + YPR037C_DSB_COP_coated [cytoplasm] => H+ [cytoplasm] + phosphate [cytoplasm] + GDP [cytoplasm] + YPR037C_DSB [Golgi]

8747. YPR037C DSB mature GLER COPI formation Arf1p Gea1p Gea2p Rer1p Erd2p Cop1p Sec26p Sec27p Sec21p Ret2p Sec28p Ret3p
   2 H2O [cytoplasm] + 2 GTP [cytoplasm] + YPR037C_DSB_mature [Golgi] => 2 H+ [cytoplasm] + 2 phosphate [cytoplasm] + 2 GDP [cytoplasm] + YPR037C_DSB_mature_COPI_G1 [cytoplasm]

8748. YPR037C DSB mature GLER COPI uncoating and fission Rer1p Ret2p Cop1p Sec27p Sec21p Bet1p
   YPR037C_DSB_mature_COPI_G1 [cytoplasm] => YPR037C_mature [endoplasmic reticulum]

8749. YPR037C_DSB_mature_GLER3_final demand
   YPR037C_mature [endoplasmic reticulum] => YPR037C_folding [endoplasmic reticulum membrane]

8750. YPR173C_Post_translation_PSTA_sec_BIP_NEFS_complex
   11 H2O [cytoplasm] + 11 ATP [cytoplasm] + YPR173C_translocate_3 [cytoplasm] => 11 H+ [cytoplasm] + 11 phosphate [cytoplasm] + 11 ADP [cytoplasm] + YPR173C [endoplasmic reticulum]

8751. YPR173C_Survaliancecplx formation of misfoled protein_Yos9p_Hrd1p_Hrd3p
   8 Ubiquitin_for_Transfer [cytoplasm] + YPR173C_misf_G5 [endoplasmic reticulum] => 8 Ubiquitin [cytoplasm] + YPR173C_misf_G6 [cytoplasm]

8752. YPR173C_COPII_common_ERGLA_Sec12p_Sar1p_Sec23p_Sec24p_Erv29p COPII formation
   YPR173C_COP_coated [endoplasmic reticulum] => YPR173C_COP_coated [cytoplasm]

8753. YPR173C_COPII_common_ERGLA_Ypt1p_Uso1p_bug1p_Bet3p_Bet5p_Trs20p_Trs23p_Trs31p_Trs33p COPII fusion
   H2O [cytoplasm] + GTP [cytoplasm] + YPR173C_COP_coated [cytoplasm] => H+ [cytoplasm] + phosphate [cytoplasm] + GDP [cytoplasm] + YPR173C [Golgi]

8754. YPR173C mature GLER COPI formation Arf1p Gea1p Gea2p Rer1p Erd2p Cop1p Sec26p Sec27p Sec21p Ret2p Sec28p Ret3p
   2 H2O [cytoplasm] + 2 GTP [cytoplasm] + YPR173C_mature [Golgi] => 2 H+ [cytoplasm] + 2 phosphate [cytoplasm] + 2 GDP [cytoplasm] + YPR173C_mature_COPI_G1 [cytoplasm]

8755. YPR173C mature GLER COPI uncoating and fission Rer1p Ret2p Cop1p Sec27p Sec21p Bet1p
   YPR173C_mature_COPI_G1 [cytoplasm] => YPR173C_mature [endoplasmic reticulum]

8756. YPR173C_mature_GLER3_final demand
   YPR173C_mature [endoplasmic reticulum] => YPR173C_folding [endoplasmic reticulum membrane]

8757. Importing YAL025C into n
   YAL025C_peptide [cytoplasm] => YAL025C_peptide [nucleus]

8758. export YAL025C subunit from n
   YAL025C_subunit [nucleus] => YAL025C_subunit [cytoplasm]

8759. Importing YBR142W into n
   YBR142W_peptide [cytoplasm] => YBR142W_peptide [nucleus]

8760. export YBR142W subunit from n
   YBR142W_subunit [nucleus] => YBR142W_subunit [cytoplasm]

8761. Importing YBR247C into n
   YBR247C_peptide [cytoplasm] => YBR247C_peptide [nucleus]

8762. export YBR247C subunit from n
   YBR247C_subunit [nucleus] => YBR247C_subunit [cytoplasm]

8763. Importing YCL031C into n
   YCL031C_peptide [cytoplasm] => YCL031C_peptide [nucleus]

8764. export YCL031C subunit from n
   YCL031C_subunit [nucleus] => YCL031C_subunit [cytoplasm]

8765. Importing YCL054W into n
   YCL054W_peptide [cytoplasm] => YCL054W_peptide [nucleus]

8766. export YCL054W subunit from n
   YCL054W_subunit [nucleus] => YCL054W_subunit [cytoplasm]

8767. Importing YCL059C into n
   YCL059C_peptide [cytoplasm] => YCL059C_peptide [nucleus]

8768. export YCL059C subunit from n
   YCL059C_subunit [nucleus] => YCL059C_subunit [cytoplasm]

8769. Importing YCR057C into n
   YCR057C_peptide [cytoplasm] => YCR057C_peptide [nucleus]

8770. export YCR057C subunit from n
   YCR057C_subunit [nucleus] => YCR057C_subunit [cytoplasm]

8771. Importing YCR072C into n
   YCR072C_peptide [cytoplasm] => YCR072C_peptide [nucleus]

8772. export YCR072C subunit from n
   YCR072C_subunit [nucleus] => YCR072C_subunit [cytoplasm]

8773. Importing YDL014W into n
   YDL014W_peptide [cytoplasm] => YDL014W_peptide [nucleus]

8774. export YDL014W subunit from n
   YDL014W_subunit [nucleus] => YDL014W_subunit [cytoplasm]

8775. Importing YDL031W into n
   YDL031W_peptide [cytoplasm] => YDL031W_peptide [nucleus]

8776. export YDL031W subunit from n
   YDL031W_subunit [nucleus] => YDL031W_subunit [cytoplasm]

8777. Importing YDL148C into n
   YDL148C_peptide [cytoplasm] => YDL148C_peptide [nucleus]

8778. export YDL148C subunit from n
   YDL148C_subunit [nucleus] => YDL148C_subunit [cytoplasm]

8779. Importing YDL153C into n
   YDL153C_peptide [cytoplasm] => YDL153C_peptide [nucleus]

8780. export YDL153C subunit from n
   YDL153C_subunit [nucleus] => YDL153C_subunit [cytoplasm]

8781. Importing YDL213C into n
   YDL213C_peptide [cytoplasm] => YDL213C_peptide [nucleus]

8782. export YDL213C subunit from n
   YDL213C_subunit [nucleus] => YDL213C_subunit [cytoplasm]

8783. Importing YDR021W into n
   YDR021W_peptide [cytoplasm] => YDR021W_peptide [nucleus]

8784. export YDR021W subunit from n
   YDR021W_subunit [nucleus] => YDR021W_subunit [cytoplasm]

8785. Importing YDR060W into n
   YDR060W_peptide [cytoplasm] => YDR060W_peptide [nucleus]

8786. export YDR060W subunit from n
   YDR060W_subunit [nucleus] => YDR060W_subunit [cytoplasm]

8787. Importing YDR087C into n
   YDR087C_peptide [cytoplasm] => YDR087C_peptide [nucleus]

8788. export YDR087C subunit from n
   YDR087C_subunit [nucleus] => YDR087C_subunit [cytoplasm]

8789. Importing YDR312W into n
   YDR312W_peptide [cytoplasm] => YDR312W_peptide [nucleus]

8790. export YDR312W subunit from n
   YDR312W_subunit [nucleus] => YDR312W_subunit [cytoplasm]

8791. Importing YDR324C into n
   YDR324C_peptide [cytoplasm] => YDR324C_peptide [nucleus]

8792. export YDR324C subunit from n
   YDR324C_subunit [nucleus] => YDR324C_subunit [cytoplasm]

8793. Importing YDR339C into n
   YDR339C_peptide [cytoplasm] => YDR339C_peptide [nucleus]

8794. export YDR339C subunit from n
   YDR339C_subunit [nucleus] => YDR339C_subunit [cytoplasm]

8795. Importing YDR365C into n
   YDR365C_peptide [cytoplasm] => YDR365C_peptide [nucleus]

8796. export YDR365C subunit from n
   YDR365C_subunit [nucleus] => YDR365C_subunit [cytoplasm]

8797. Importing YDR412W into n
   YDR412W_peptide [cytoplasm] => YDR412W_peptide [nucleus]

8798. export YDR412W subunit from n
   YDR412W_subunit [nucleus] => YDR412W_subunit [cytoplasm]

8799. Importing YDR449C into n
   YDR449C_peptide [cytoplasm] => YDR449C_peptide [nucleus]

8800. export YDR449C subunit from n
   YDR449C_subunit [nucleus] => YDR449C_subunit [cytoplasm]

8801. Importing YDR496C into n
   YDR496C_peptide [cytoplasm] => YDR496C_peptide [nucleus]

8802. export YDR496C subunit from n
   YDR496C_subunit [nucleus] => YDR496C_subunit [cytoplasm]

8803. Importing YEL026W into n
   YEL026W_peptide [cytoplasm] => YEL026W_peptide [nucleus]

8804. export YEL026W subunit from n
   YEL026W_subunit [nucleus] => YEL026W_subunit [cytoplasm]

8805. Importing YEL055C into n
   YEL055C_peptide [cytoplasm] => YEL055C_peptide [nucleus]

8806. export YEL055C subunit from n
   YEL055C_subunit [nucleus] => YEL055C_subunit [cytoplasm]

8807. Importing YER002W into n
   YER002W_peptide [cytoplasm] => YER002W_peptide [nucleus]

8808. export YER002W subunit from n
   YER002W_subunit [nucleus] => YER002W_subunit [cytoplasm]

8809. Importing YER006W into n
   YER006W_peptide [cytoplasm] => YER006W_peptide [nucleus]

8810. export YER006W subunit from n
   YER006W_subunit [nucleus] => YER006W_subunit [cytoplasm]

8811. Importing YER082C into n
   YER082C_peptide [cytoplasm] => YER082C_peptide [nucleus]

8812. export YER082C subunit from n
   YER082C_subunit [nucleus] => YER082C_subunit [cytoplasm]

8813. Importing YER126C into n
   YER126C_peptide [cytoplasm] => YER126C_peptide [nucleus]

8814. export YER126C subunit from n
   YER126C_subunit [nucleus] => YER126C_subunit [cytoplasm]

8815. Importing YER127W into n
   YER127W_peptide [cytoplasm] => YER127W_peptide [nucleus]

8816. export YER127W subunit from n
   YER127W_subunit [nucleus] => YER127W_subunit [cytoplasm]

8817. Importing YFL002C into n
   YFL002C_peptide [cytoplasm] => YFL002C_peptide [nucleus]

8818. export YFL002C subunit from n
   YFL002C_subunit [nucleus] => YFL002C_subunit [cytoplasm]

8819. Importing YFR001W into n
   YFR001W_peptide [cytoplasm] => YFR001W_peptide [nucleus]

8820. export YFR001W subunit from n
   YFR001W_subunit [nucleus] => YFR001W_subunit [cytoplasm]

8821. Importing YGL029W into n
   YGL029W_peptide [cytoplasm] => YGL029W_peptide [nucleus]

8822. export YGL029W subunit from n
   YGL029W_subunit [nucleus] => YGL029W_subunit [cytoplasm]

8823. Importing YGL078C into n
   YGL078C_peptide [cytoplasm] => YGL078C_peptide [nucleus]

8824. export YGL078C subunit from n
   YGL078C_subunit [nucleus] => YGL078C_subunit [cytoplasm]

8825. Importing YGL111W into n
   YGL111W_peptide [cytoplasm] => YGL111W_peptide [nucleus]

8826. export YGL111W subunit from n
   YGL111W_subunit [nucleus] => YGL111W_subunit [cytoplasm]

8827. Importing YGL120C into n
   YGL120C_peptide [cytoplasm] => YGL120C_peptide [nucleus]

8828. export YGL120C subunit from n
   YGL120C_subunit [nucleus] => YGL120C_subunit [cytoplasm]

8829. Importing YGL171W into n
   YGL171W_peptide [cytoplasm] => YGL171W_peptide [nucleus]

8830. export YGL171W subunit from n
   YGL171W_subunit [nucleus] => YGL171W_subunit [cytoplasm]

8831. Importing YGL246C into n
   YGL246C_peptide [cytoplasm] => YGL246C_peptide [nucleus]

8832. export YGL246C subunit from n
   YGL246C_subunit [nucleus] => YGL246C_subunit [cytoplasm]

8833. Importing YGR081C into n
   YGR081C_peptide [cytoplasm] => YGR081C_peptide [nucleus]

8834. export YGR081C subunit from n
   YGR081C_subunit [nucleus] => YGR081C_subunit [cytoplasm]

8835. Importing YGR090W into n
   YGR090W_peptide [cytoplasm] => YGR090W_peptide [nucleus]

8836. export YGR090W subunit from n
   YGR090W_subunit [nucleus] => YGR090W_subunit [cytoplasm]

8837. Importing YGR103W into n
   YGR103W_peptide [cytoplasm] => YGR103W_peptide [nucleus]

8838. export YGR103W subunit from n
   YGR103W_subunit [nucleus] => YGR103W_subunit [cytoplasm]

8839. Importing YGR128C into n
   YGR128C_peptide [cytoplasm] => YGR128C_peptide [nucleus]

8840. export YGR128C subunit from n
   YGR128C_subunit [nucleus] => YGR128C_subunit [cytoplasm]

8841. Importing YGR159C into n
   YGR159C_peptide [cytoplasm] => YGR159C_peptide [nucleus]

8842. export YGR159C subunit from n
   YGR159C_subunit [nucleus] => YGR159C_subunit [cytoplasm]

8843. Importing YGR245C into n
   YGR245C_peptide [cytoplasm] => YGR245C_peptide [nucleus]

8844. export YGR245C subunit from n
   YGR245C_subunit [nucleus] => YGR245C_subunit [cytoplasm]

8845. Importing YGR251W into n
   YGR251W_peptide [cytoplasm] => YGR251W_peptide [nucleus]

8846. export YGR251W subunit from n
   YGR251W_subunit [nucleus] => YGR251W_subunit [cytoplasm]

8847. Importing YGR276C into n
   YGR276C_peptide [cytoplasm] => YGR276C_peptide [nucleus]

8848. export YGR276C subunit from n
   YGR276C_subunit [nucleus] => YGR276C_subunit [cytoplasm]

8849. Importing YGR280C into n
   YGR280C_peptide [cytoplasm] => YGR280C_peptide [nucleus]

8850. export YGR280C subunit from n
   YGR280C_subunit [nucleus] => YGR280C_subunit [cytoplasm]

8851. Importing YHR052W into n
   YHR052W_peptide [cytoplasm] => YHR052W_peptide [nucleus]

8852. export YHR052W subunit from n
   YHR052W_subunit [nucleus] => YHR052W_subunit [cytoplasm]

8853. Importing YHR065C into n
   YHR065C_peptide [cytoplasm] => YHR065C_peptide [nucleus]

8854. export YHR065C subunit from n
   YHR065C_subunit [nucleus] => YHR065C_subunit [cytoplasm]

8855. Importing YHR066W into n
   YHR066W_peptide [cytoplasm] => YHR066W_peptide [nucleus]

8856. export YHR066W subunit from n
   YHR066W_subunit [nucleus] => YHR066W_subunit [cytoplasm]

8857. Importing YHR085W into n
   YHR085W_peptide [cytoplasm] => YHR085W_peptide [nucleus]

8858. export YHR085W subunit from n
   YHR085W_subunit [nucleus] => YHR085W_subunit [cytoplasm]

8859. Importing YHR088W into n
   YHR088W_peptide [cytoplasm] => YHR088W_peptide [nucleus]

8860. export YHR088W subunit from n
   YHR088W_subunit [nucleus] => YHR088W_subunit [cytoplasm]

8861. Importing YHR148W into n
   YHR148W_peptide [cytoplasm] => YHR148W_peptide [nucleus]

8862. export YHR148W subunit from n
   YHR148W_subunit [nucleus] => YHR148W_subunit [cytoplasm]

8863. Importing YHR169W into n
   YHR169W_peptide [cytoplasm] => YHR169W_peptide [nucleus]

8864. export YHR169W subunit from n
   YHR169W_subunit [nucleus] => YHR169W_subunit [cytoplasm]

8865. Importing YHR196W into n
   YHR196W_peptide [cytoplasm] => YHR196W_peptide [nucleus]

8866. export YHR196W subunit from n
   YHR196W_subunit [nucleus] => YHR196W_subunit [cytoplasm]

8867. Importing YHR197W into n
   YHR197W_peptide [cytoplasm] => YHR197W_peptide [nucleus]

8868. export YHR197W subunit from n
   YHR197W_subunit [nucleus] => YHR197W_subunit [cytoplasm]

8869. Importing YIL091C into n
   YIL091C_peptide [cytoplasm] => YIL091C_peptide [nucleus]

8870. export YIL091C subunit from n
   YIL091C_subunit [nucleus] => YIL091C_subunit [cytoplasm]

8871. Importing YIL148W into n
   YIL148W_peptide [cytoplasm] => YIL148W_peptide [nucleus]

8872. export YIL148W subunit from n
   YIL148W_subunit [nucleus] => YIL148W_subunit [cytoplasm]

8873. Importing YIR026C into n
   YIR026C_peptide [cytoplasm] => YIR026C_peptide [nucleus]

8874. export YIR026C subunit from n
   YIR026C_subunit [nucleus] => YIR026C_subunit [cytoplasm]

8875. Importing YJL010C into n
   YJL010C_peptide [cytoplasm] => YJL010C_peptide [nucleus]

8876. export YJL010C subunit from n
   YJL010C_subunit [nucleus] => YJL010C_subunit [cytoplasm]

8877. Importing YJL033W into n
   YJL033W_peptide [cytoplasm] => YJL033W_peptide [nucleus]

8878. export YJL033W subunit from n
   YJL033W_subunit [nucleus] => YJL033W_subunit [cytoplasm]

8879. Importing YJL050W into n
   YJL050W_peptide [cytoplasm] => YJL050W_peptide [nucleus]

8880. export YJL050W subunit from n
   YJL050W_subunit [nucleus] => YJL050W_subunit [cytoplasm]

8881. Importing YJL069C into n
   YJL069C_peptide [cytoplasm] => YJL069C_peptide [nucleus]

8882. export YJL069C subunit from n
   YJL069C_subunit [nucleus] => YJL069C_subunit [cytoplasm]

8883. Importing YJL109C into n
   YJL109C_peptide [cytoplasm] => YJL109C_peptide [nucleus]

8884. export YJL109C subunit from n
   YJL109C_subunit [nucleus] => YJL109C_subunit [cytoplasm]

8885. Importing YJR002W into n
   YJR002W_peptide [cytoplasm] => YJR002W_peptide [nucleus]

8886. export YJR002W subunit from n
   YJR002W_subunit [nucleus] => YJR002W_subunit [cytoplasm]

8887. Importing YJR041C into n
   YJR041C_peptide [cytoplasm] => YJR041C_peptide [nucleus]

8888. export YJR041C subunit from n
   YJR041C_subunit [nucleus] => YJR041C_subunit [cytoplasm]

8889. Importing YKL009W into n
   YKL009W_peptide [cytoplasm] => YKL009W_peptide [nucleus]

8890. export YKL009W subunit from n
   YKL009W_subunit [nucleus] => YKL009W_subunit [cytoplasm]

8891. Importing YKL010C into n
   YKL010C_peptide [cytoplasm] => YKL010C_peptide [nucleus]

8892. export YKL010C subunit from n
   YKL010C_subunit [nucleus] => YKL010C_subunit [cytoplasm]

8893. Importing YKL014C into n
   YKL014C_peptide [cytoplasm] => YKL014C_peptide [nucleus]

8894. export YKL014C subunit from n
   YKL014C_subunit [nucleus] => YKL014C_subunit [cytoplasm]

8895. Importing YKL021C into n
   YKL021C_peptide [cytoplasm] => YKL021C_peptide [nucleus]

8896. export YKL021C subunit from n
   YKL021C_subunit [nucleus] => YKL021C_subunit [cytoplasm]

8897. Importing YKL078W into n
   YKL078W_peptide [cytoplasm] => YKL078W_peptide [nucleus]

8898. export YKL078W subunit from n
   YKL078W_subunit [nucleus] => YKL078W_subunit [cytoplasm]

8899. Importing YKL082C into n
   YKL082C_peptide [cytoplasm] => YKL082C_peptide [nucleus]

8900. export YKL082C subunit from n
   YKL082C_subunit [nucleus] => YKL082C_subunit [cytoplasm]

8901. Importing YKL099C into n
   YKL099C_peptide [cytoplasm] => YKL099C_peptide [nucleus]

8902. export YKL099C subunit from n
   YKL099C_subunit [nucleus] => YKL099C_subunit [cytoplasm]

8903. Importing YKL172W into n
   YKL172W_peptide [cytoplasm] => YKL172W_peptide [nucleus]

8904. export YKL172W subunit from n
   YKL172W_subunit [nucleus] => YKL172W_subunit [cytoplasm]

8905. Importing YKL186C into n
   YKL186C_peptide [cytoplasm] => YKL186C_peptide [nucleus]

8906. export YKL186C subunit from n
   YKL186C_subunit [nucleus] => YKL186C_subunit [cytoplasm]

8907. Importing YKR024C into n
   YKR024C_peptide [cytoplasm] => YKR024C_peptide [nucleus]

8908. export YKR024C subunit from n
   YKR024C_subunit [nucleus] => YKR024C_subunit [cytoplasm]

8909. Importing YKR060W into n
   YKR060W_peptide [cytoplasm] => YKR060W_peptide [nucleus]

8910. export YKR060W subunit from n
   YKR060W_subunit [nucleus] => YKR060W_subunit [cytoplasm]

8911. Importing YKR081C into n
   YKR081C_peptide [cytoplasm] => YKR081C_peptide [nucleus]

8912. export YKR081C subunit from n
   YKR081C_subunit [nucleus] => YKR081C_subunit [cytoplasm]

8913. Importing YKR094C into n
   YKR094C_peptide [cytoplasm] => YKR094C_peptide [nucleus]

8914. export YKR094C subunit from n
   YKR094C_subunit [nucleus] => YKR094C_subunit [cytoplasm]

8915. Importing YLL008W into n
   YLL008W_peptide [cytoplasm] => YLL008W_peptide [nucleus]

8916. export YLL008W subunit from n
   YLL008W_subunit [nucleus] => YLL008W_subunit [cytoplasm]

8917. Importing YLL011W into n
   YLL011W_peptide [cytoplasm] => YLL011W_peptide [nucleus]

8918. export YLL011W subunit from n
   YLL011W_subunit [nucleus] => YLL011W_subunit [cytoplasm]

8919. YLL024C_Post_translation_PSTA_sec_BIP_NEFS_complex
   16 H2O [cytoplasm] + 16 ATP [cytoplasm] + YLL024C_translocate_3 [cytoplasm] => 16 H+ [cytoplasm] + 16 phosphate [cytoplasm] + 16 ADP [cytoplasm] + YLL024C [endoplasmic reticulum]

8920. YLL024C_Survaliancecplx formation of misfoled protein_Yos9p_Hrd1p_Hrd3p
   8 Ubiquitin_for_Transfer [cytoplasm] + YLL024C_misf_G5 [endoplasmic reticulum] => 8 Ubiquitin [cytoplasm] + YLL024C_misf_G6 [cytoplasm]

8921. YLL024C_COPII_common_ERGLA_Sec12p_Sar1p_Sec23p_Sec24p_Erv29p COPII formation
   YLL024C_COP_coated [endoplasmic reticulum] => YLL024C_COP_coated [cytoplasm]

8922. YLL024C_COPII_common_ERGLA_Ypt1p_Uso1p_bug1p_Bet3p_Bet5p_Trs20p_Trs23p_Trs31p_Trs33p COPII fusion
   H2O [cytoplasm] + GTP [cytoplasm] + YLL024C_COP_coated [cytoplasm] => H+ [cytoplasm] + phosphate [cytoplasm] + GDP [cytoplasm] + YLL024C [Golgi]

8923. YLL024C mature HDSVI Arf1p Pep12p Swa2p Chc1p Clc1p Apl4p Apl2p Apm1p Aps1p
   H2O [cytoplasm] + GTP [cytoplasm] + YLL024C_mature [Golgi] => H+ [cytoplasm] + phosphate [cytoplasm] + GDP [cytoplasm] + YLL024C_mature [cell envelope]

8924. YLL024C mature HDSVII Vps1p Chc1p Clc1p
   H2O [cytoplasm] + GTP [cytoplasm] + YLL024C_mature [cell envelope] => H+ [cytoplasm] + phosphate [cytoplasm] + GDP [cytoplasm] + YLL024C_folding [extracellular]

8925. Importing YLL034C into n
   YLL034C_peptide [cytoplasm] => YLL034C_peptide [nucleus]

8926. export YLL034C subunit from n
   YLL034C_subunit [nucleus] => YLL034C_subunit [cytoplasm]

8927. Importing YLR002C into n
   YLR002C_peptide [cytoplasm] => YLR002C_peptide [nucleus]

8928. export YLR002C subunit from n
   YLR002C_subunit [nucleus] => YLR002C_subunit [cytoplasm]

8929. Importing YLR059C into m
   YLR059C_peptide [cytoplasm] => YLR059C_peptide [mitochondrion]

8930. export YLR059C subunit from m
   YLR059C_subunit [mitochondrion] => YLR059C_subunit [cytoplasm]

8931. Importing YLR068W into n
   YLR068W_peptide [cytoplasm] => YLR068W_peptide [nucleus]

8932. export YLR068W subunit from n
   YLR068W_subunit [nucleus] => YLR068W_subunit [cytoplasm]

8933. Importing YLR106C into n
   YLR106C_peptide [cytoplasm] => YLR106C_peptide [nucleus]

8934. export YLR106C subunit from n
   YLR106C_subunit [nucleus] => YLR106C_subunit [cytoplasm]

8935. Importing YLR129W into n
   YLR129W_peptide [cytoplasm] => YLR129W_peptide [nucleus]

8936. export YLR129W subunit from n
   YLR129W_subunit [nucleus] => YLR129W_subunit [cytoplasm]

8937. Importing YLR167W into n
   YLR167W_peptide [cytoplasm] => YLR167W_peptide [nucleus]

8938. export YLR167W subunit from n
   YLR167W_subunit [nucleus] => YLR167W_subunit [cytoplasm]

8939. Importing YLR175W into n
   YLR175W_peptide [cytoplasm] => YLR175W_peptide [nucleus]

8940. export YLR175W subunit from n
   YLR175W_subunit [nucleus] => YLR175W_subunit [cytoplasm]

8941. Importing YLR186W into n
   YLR186W_peptide [cytoplasm] => YLR186W_peptide [nucleus]

8942. export YLR186W subunit from n
   YLR186W_subunit [nucleus] => YLR186W_subunit [cytoplasm]

8943. Importing YLR197W into n
   YLR197W_peptide [cytoplasm] => YLR197W_peptide [nucleus]

8944. export YLR197W subunit from n
   YLR197W_subunit [nucleus] => YLR197W_subunit [cytoplasm]

8945. Importing YLR221C into n
   YLR221C_peptide [cytoplasm] => YLR221C_peptide [nucleus]

8946. export YLR221C subunit from n
   YLR221C_subunit [nucleus] => YLR221C_subunit [cytoplasm]

8947. Importing YLR222C into n
   YLR222C_peptide [cytoplasm] => YLR222C_peptide [nucleus]

8948. export YLR222C subunit from n
   YLR222C_subunit [nucleus] => YLR222C_subunit [cytoplasm]

8949. Importing YLR276C into n
   YLR276C_peptide [cytoplasm] => YLR276C_peptide [nucleus]

8950. export YLR276C subunit from n
   YLR276C_subunit [nucleus] => YLR276C_subunit [cytoplasm]